Base excision repair - Haemophilus influenzae 477
KEGG pathway hiw03410
Organism: Haemophilus influenzae 477 (Prokaryotes > Bacteria > other Gammaproteobacteria > Haemophilus)
Projected from a reference pathway through KEGG orthologs, so not all of it need apply to this organism.
Class: Genetic Information Processing > Replication and repair

[Genes]
- nth (NTHI477_00050): Endonuclease III [K10773; EC 3.2.2.-, 4.2.99.18]
- ung (NTHI477_01046): Uracil-DNA glycosylase [K03648; EC 3.2.2.27]
- mutY (NTHI477_00949): A/G-specific adenine glycosylase [K03575; EC 3.2.2.31]
- mutM (NTHI477_00762): Formamidopyrimidine-DNA glycosylase [K10563; EC 3.2.2.23, 4.2.99.18]
- tag (NTHI477_01754): DNA-3-methyladenine glycosylase 1 [K01246; EC 3.2.2.20]
- xthA (NTHI477_01069): Exodeoxyribonuclease III [K01142; EC 3.1.11.2]
- polA (NTHI477_00848): DNA polymerase I [K02335; EC 2.7.7.7]
- recJ (NTHI477_00524): Single-stranded-DNA-specific exonuclease recJ [K07462; EC 3.1.-.-]
- ligA_2 (NTHI477_00632): DNA ligase [K01972; EC 6.5.1.2]
